AGORA2 Sarcina nov ERR1022285: Glycolysis/gluconeogenesis
Organism: Sarcina nov ERR1022285
29 reactions and 33 genes.

1. 6-phospho-beta-glucosidase, EC 3.2.1.86
   H2O + Salicin 6-phosphate → 2-(Hydroxymethyl)phenol + D-Glucose 6-phosphate  (cytosol)
   Genes: ERR1022285.contigs.RAST.CDS.396 or ERR1022285.contigs.RAST.CDS.2274 or ERR1022285.contigs.RAST.CDS.2626 or ERR1022285.contigs.RAST.CDS.2820 or ERR1022285.contigs.RAST.CDS.2636 or ERR1022285.contigs.RAST.CDS.2480

2. alpha-D-Glucose 6-phosphate ketol-isomerase, EC 5.3.1.9
   D-Glucose 6-phosphate ⇌ beta-D-glucose 6-phosphate  (cytosol)
   Genes: ERR1022285.contigs.RAST.CDS.2629 or ERR1022285.contigs.RAST.CDS.1319

3. beta-D-Glucose 6-phosphate ketol-isomerase, EC 5.3.1.9
   beta-D-glucose 6-phosphate ⇌ D-Fructose 6-phosphate  (cytosol)
   Genes: ERR1022285.contigs.RAST.CDS.2629 or ERR1022285.contigs.RAST.CDS.1319

4. Phosphofructokinase, EC 2.7.1.11
   ATP + D-Fructose 6-phosphate → ADP + D-Fructose 1,6-bisphosphate + H+  (cytosol)
   Genes: ERR1022285.contigs.RAST.CDS.884 or ERR1022285.contigs.RAST.CDS.3334

5. Fructose-Bisphosphate Aldolase, EC 4.1.2.13
   D-Fructose 1,6-bisphosphate ⇌ Dihydroxyacetone phosphate + Glyceraldehyde 3-phosphate  (cytosol)
   Genes: ERR1022285.contigs.RAST.CDS.1425

6. Triose-Phosphate Isomerase, EC 5.3.1.1
   Dihydroxyacetone phosphate ⇌ Glyceraldehyde 3-phosphate  (cytosol)
   Genes: ERR1022285.contigs.RAST.CDS.1397

7. Glyceraldehyde-3-Phosphate Dehydrogenase, EC 1.2.1.12, 1.2.1.59
   Glyceraldehyde 3-phosphate + NAD+ + phosphate ⇌ 3-Phospho-D-glyceroyl phosphate + H+ + NADH  (cytosol)
   Genes: ERR1022285.contigs.RAST.CDS.1399

8. Acylphosphatase, EC 3.6.1.7
   3-Phospho-D-glyceroyl phosphate + H2O → 3-Phospho-D-glycerate + H+ + phosphate  (cytosol)
   Genes: ERR1022285.contigs.RAST.CDS.2327

9. Phosphoglycerate Kinase, EC 2.7.2.3
   3-Phospho-D-glycerate + ATP ⇌ 3-Phospho-D-glyceroyl phosphate + ADP  (cytosol)
   Genes: ERR1022285.contigs.RAST.CDS.1398

10. Phosphoglycerate Mutase, EC 5.4.2.1, 5.4.2.11, 5.4.2.12
   D-Glycerate 2-phosphate ⇌ 3-Phospho-D-glycerate  (cytosol)
   Genes: ERR1022285.contigs.RAST.CDS.1395

11. Glucose-6-Phosphate Isomerase, EC 5.3.1.9
   D-Glucose 6-phosphate ⇌ D-Fructose 6-phosphate  (cytosol)
   Genes: ERR1022285.contigs.RAST.CDS.2629 or ERR1022285.contigs.RAST.CDS.1319

12. Phosphoglucomutase, EC 5.4.2.2, 5.4.2.5, 5.4.2.8
   D-Glucose 1-phosphate ⇌ D-Glucose 6-phosphate  (cytosol)
   Genes: ERR1022285.contigs.RAST.CDS.1069

13. Salicin 6 phosphate glucohydrolase, EC 3.2.1.86
   H2O + Salicin 6-phosphate → 2-(Hydroxymethyl)phenol + beta-D-glucose 6-phosphate  (cytosol)
   Genes: ERR1022285.contigs.RAST.CDS.396 or ERR1022285.contigs.RAST.CDS.2274 or ERR1022285.contigs.RAST.CDS.2636 or ERR1022285.contigs.RAST.CDS.2820 or ERR1022285.contigs.RAST.CDS.2480 or ERR1022285.contigs.RAST.CDS.2626

14. Arbutin 6-phosphate glucohydrolase, EC 3.2.1.86
   Arbutin 6-phosphate + H2O → D-Glucose 6-phosphate + Hydroquinone  (cytosol)
   Genes: ERR1022285.contigs.RAST.CDS.2274 or ERR1022285.contigs.RAST.CDS.396 or ERR1022285.contigs.RAST.CDS.2626 or ERR1022285.contigs.RAST.CDS.2480 or ERR1022285.contigs.RAST.CDS.2820 or ERR1022285.contigs.RAST.CDS.2636

15. Arbutin 6-phosphate glucohydrolase, EC 3.2.1.86
   Arbutin 6-phosphate + H2O → beta-D-glucose 6-phosphate + Hydroquinone  (cytosol)
   Genes: ERR1022285.contigs.RAST.CDS.2636 or ERR1022285.contigs.RAST.CDS.2820 or ERR1022285.contigs.RAST.CDS.2480 or ERR1022285.contigs.RAST.CDS.2626 or ERR1022285.contigs.RAST.CDS.396 or ERR1022285.contigs.RAST.CDS.2274

16. alcohol dehydrogenase (ethanol), EC 1.1.1.1, 1.1.1.71
   Ethanol + NAD+ ⇌ Acetaldehyde + H+ + NADH  (cytosol)
   Genes: ERR1022285.contigs.RAST.CDS.1282 or ERR1022285.contigs.RAST.CDS.1527 or ERR1022285.contigs.RAST.CDS.2434

17. Aldehyde Dehydrogenase (Acetaldehyde, NAD), EC 1.2.1.3, 1.2.1.5
   Acetaldehyde + H2O + NAD+ → Acetate + 2 H+ + NADH  (cytosol)
   Genes: ERR1022285.contigs.RAST.CDS.1357

18. Acetyl Coenzyme A Synthetase, EC 6.2.1.1
   Acetate + ATP + CoA → Acetyl-CoA + AMP + Diphosphate  (cytosol)

19. 6-phospho-beta-glucosidase, EC 3.2.1.86
   6-Phospho-beta-D-glucosyl-(1,4)-D-glucose + H2O → D-Glucose 6-phosphate + D-glucose  (cytosol)
   Genes: ERR1022285.contigs.RAST.CDS.396 or ERR1022285.contigs.RAST.CDS.2274 or ERR1022285.contigs.RAST.CDS.2636 or ERR1022285.contigs.RAST.CDS.2820 or ERR1022285.contigs.RAST.CDS.2480 or ERR1022285.contigs.RAST.CDS.2626

20. aldose 1-epimerase (glucose), reversible, EC 5.1.3.3
   beta D-glucose ⇌ D-glucose  (cytosol)
   Genes: ERR1022285.contigs.RAST.CDS.2668

21. Hexokinase (D-Glucose:ATP), EC 2.7.1.1, 2.7.1.2
   ATP + D-glucose → ADP + D-Glucose 6-phosphate + H+  (cytosol)

22. Enolase, EC 4.2.1.11
   D-Glycerate 2-phosphate ⇌ H2O + Phosphoenolpyruvate  (cytosol)
   Genes: ERR1022285.contigs.RAST.CDS.100 or ERR1022285.contigs.RAST.CDS.1796

23. Pyruvate Kinase, EC 2.7.1.40
   ADP + H+ + Phosphoenolpyruvate → ATP + Pyruvate  (cytosol)
   Genes: ERR1022285.contigs.RAST.CDS.359 or ERR1022285.contigs.RAST.CDS.885

24. L-Lactate Dehydrogenase, EC 1.1.1.27
   L-lactate + NAD+ ⇌ H+ + NADH + Pyruvate  (cytosol)
   Genes: ERR1022285.contigs.RAST.CDS.611 or ERR1022285.contigs.RAST.CDS.2971 or ERR1022285.contigs.RAST.CDS.3052

25. Pyruvate,phosphate dikinase., EC 2.7.9.1
   ATP + phosphate + Pyruvate → AMP + H+ + Phosphoenolpyruvate + Diphosphate  (cytosol)
   Genes: ERR1022285.contigs.RAST.CDS.2352

26. fructose-1-phosphate kinase, EC 2.7.1.56
   ATP + D-Fructose 1-phosphate → ADP + D-Fructose 1,6-bisphosphate + H+  (cytosol)
   Genes: unknown gene and ERR1022285.contigs.RAST.CDS.329

27. glucose-1-phosphate adenylyltransferase, EC 2.7.7.27
   ATP + D-Glucose 1-phosphate + H+ → ADP alpha-D-glucoside(2-) + Diphosphate  (cytosol)
   Genes: ERR1022285.contigs.RAST.CDS.2215 and ERR1022285.contigs.RAST.CDS.2216

28. Phosphofructokinase, EC 2.7.1.11
   ATP + D-Tagatose 6-phosphate → ADP + H+ + D-Tagatose 1,6-biphosphate  (cytosol)
   Genes: (unknown gene and ERR1022285.contigs.RAST.CDS.329) or (ERR1022285.contigs.RAST.CDS.3334 or ERR1022285.contigs.RAST.CDS.884)

29. D-Glyceraldehyde:NAD+ Oxidoreductase Ec:1.2.1.3
   D-Glyceraldehyde + H2O + NAD+ ⇌ D-glycerate + 2 H+ + NADH  (cytosol)
   Genes: ERR1022285.contigs.RAST.CDS.1357

Genes: ERR1022285.contigs.RAST.CDS.396, ERR1022285.contigs.RAST.CDS.2274, ERR1022285.contigs.RAST.CDS.2626, ERR1022285.contigs.RAST.CDS.2820, ERR1022285.contigs.RAST.CDS.2636, ERR1022285.contigs.RAST.CDS.2480, ERR1022285.contigs.RAST.CDS.2327, ERR1022285.contigs.RAST.CDS.1282, ERR1022285.contigs.RAST.CDS.1527, ERR1022285.contigs.RAST.CDS.2434, ERR1022285.contigs.RAST.CDS.1357, ERR1022285.contigs.RAST.CDS.100, ERR1022285.contigs.RAST.CDS.1796, ERR1022285.contigs.RAST.CDS.1425, ERR1022285.contigs.RAST.CDS.329, ERR1022285.contigs.RAST.CDS.2629, ERR1022285.contigs.RAST.CDS.1319, ERR1022285.contigs.RAST.CDS.2668, ERR1022285.contigs.RAST.CDS.1399, ERR1022285.contigs.RAST.CDS.2215, ERR1022285.contigs.RAST.CDS.2216, ERR1022285.contigs.RAST.CDS.611, ERR1022285.contigs.RAST.CDS.2971, ERR1022285.contigs.RAST.CDS.3052, ERR1022285.contigs.RAST.CDS.884, ERR1022285.contigs.RAST.CDS.3334, ERR1022285.contigs.RAST.CDS.1398, ERR1022285.contigs.RAST.CDS.1395, ERR1022285.contigs.RAST.CDS.1069, ERR1022285.contigs.RAST.CDS.2352, ERR1022285.contigs.RAST.CDS.359, ERR1022285.contigs.RAST.CDS.885, ERR1022285.contigs.RAST.CDS.1397